One subsystem of AGORA2 Salmonella enterica subsp enterica serovar Agona str 31 H 09, a genome-scale metabolic model of Salmonella enterica subsp enterica serovar Agona str 31 H 09, version 2.01: 17 reactions and 21 genes.

1. 1-Phosphatidyl-1D-Myo-Inositol-3, 4-Bisphosphate 4-Phosphohydrolase, EC 3.1.3.66
   H2O + 1-phosphatidyl-1D-myo-inositol 3,4-bisphosphate(5-) → 1-phosphatidyl-1D-myo-inositol 3-phosphate(3-) + phosphate  (cytosol)
   Genes: SA31_RS26870

2. Phosphatidylinositol-3, 4, 5-Trisphosphate 3-Phosphatase, EC 3.1.3.67
   H2O + 1-phosphatidyl-1D-myo-inositol 3,4-bisphosphate(5-) → 1-phosphatidyl-1D-myo-inositol 4-phosphate(3-) + phosphate  (cytosol)
   Genes: WP_000106854.1

3. ATP:1-phosphatidyl-1D-myo-inositol-4-phosphate 5-phosphotransferase
   ATP + 1-phosphatidyl-1D-myo-inositol 4-phosphate(3-) ⇌ ADP + H+ + phosphatidylinositol 4,5-bisphosphate  (cytosol)
   Genes: WP_000818621.1 or WP_000983569.1

4. Phosphatidylinositol-3,4,5-trisphosphate 3-phosphohydrolase
   H2O + 1-phosphatidyl-1D-myo-inositol 3,4,5-trisphosphate(7-) ⇌ phosphatidylinositol 4,5-bisphosphate + phosphate  (cytosol)
   Genes: WP_000948795.1

5. Inositol-1, 3-Bisphosphate 3-Phosphatase, EC 3.1.3.64
   H2O + 1D-myo-Inositol 1,3-bisphosphate → 1D-myo-inositol 1-phosphate(2-) + phosphate  (cytosol)
   Genes: WP_000106854.1

6. Myo-Inositol 1-Phosphatase, EC 3.1.3.25
   H2O + 1D-myo-inositol 1-phosphate(2-) → myo-inositol + phosphate  (cytosol)
   Genes: SA31_RS15700

7. inositol 2 dehydrogenase, EC 1.1.1.18
   myo-inositol + NAD+ → 2-Inosose + H+ + NADH  (cytosol)
   Genes: WP_000172704.1 or WP_000736098.1

8. 2-Inosose dehydratase, EC 4.2.1.44
   2-Inosose → D-2,3-Diketo 4-deoxy-epi-inositol + H2O  (cytosol)
   Genes: SA31_RS26765

9. D-2,3-Diketo 4-deoxy-epi-inositol dehydratase, EC 3.7.1
   D-2,3-Diketo 4-deoxy-epi-inositol + H2O → 2-deoxy-5-keto-D-gluconic acid + H+  (cytosol)
   Genes: SA31_RS26735

10. 5-deoxy-glucuronate isomerase (EC 5.3.1.-), EC 5.3.1.30
   5-Deoxy glucuronic acid ⇌ 2-deoxy-5-keto-D-gluconic acid  (cytosol)
   Genes: WP_000002010.1 or SA31_RS26780

11. 2-Deoxy-5-Keto-D-gluconate kinase, EC 2.7.1.92
   ATP + 2-deoxy-5-keto-D-gluconic acid → ADP + 6-phosphonato-5-dehydro-2-deoxy-D-gluconate(3-) + H+  (cytosol)
   Genes: (SA31_RS26780 or WP_000002010.1) and SA31_RS26740

12. D-2,3-Dikety 4-deoxy-epi-inisitol dehydratase, EC 3.7.1.22
   D-2,3-Diketo 4-deoxy-epi-inositol + H2O → 5-Deoxy glucuronic acid + H+  (cytosol)
   Genes: SA31_RS26735 or (WP_001098923.1 or SA31_RS21910)

13. Inositol-1, 4, 5-Trisphosphate 3-Kinase
   ATP + 1D-myo-inositol 1,4,5-trisphosphate(6-) → ADP + H+ + 1D-myo-inositol 1,3,4,5-tetrakisphosphate(8-)  (cytosol)
   Genes: SA31_RS19490 or WP_000561696.1

14. Inositol-3, 4-Bisphosphate 4-Phosphatase, EC 3.1.3.66
   H2O + 1D-myo-Inositol 3,4-bisphosphate → 1D-myo-inositol 3-phosphate(2-) + phosphate  (cytosol)
   Genes: SA31_RS26870

15. Myo-Inositol 3-Phosphatase, EC 3.1.3.25
   H2O + 1D-myo-inositol 3-phosphate(2-) → myo-inositol + phosphate  (cytosol)
   Genes: SA31_RS15700

16. Myo-Inositol 4-Phosphatase, EC 3.1.3.25
   H2O + 1D-myo-inositol 4-phosphate(2-) → myo-inositol + phosphate  (cytosol)
   Genes: SA31_RS15700

17. myo-Inositol-hexakisphosphate 6-phosphohydrolase
   H2O + myo-inositol hexakisphosphate(12-) ⇌ myo-inositol 1,3,4,5,6-pentakisphosphate(10-) + phosphate  (cytosol)
   Genes: SA31_RS21035 or WP_001132983.1 or SA31_RS29150 or SA31_RS24155

Subsystem: Inositol phosphate metabolism